Alanine and aspartate metabolism in Prevotella disiens FB035-09AN
Subsystem of AGORA 1.03 Prevotella disiens FB035-09AN, a genome-scale metabolic model of Prevotella disiens FB035-09AN. It holds 5 reactions and 4 genes.

- L-alanine ⇌ D-alanine in the cytosol. Alanine Racemase (EC 5.1.1.1), encoded by 866771.4.peg.611.
- 2 D-alanine + ATP → ADP + D-Alanyl-D-alanine + H+ + phosphate in the cytosol. D-alanine--D-alanine ligase (EC 6.3.2.4), encoded by unknown gene.
- L-asparagine + H2O → L-aspartate(1-) + Ammonium in the cytosol. L-Asparagine Amidohydrolase / Cyanoamino Acid Metabolism / Nitrogen Metabolism Ec:3.5.1.1 Ec:3.5.1.38, encoded by 866771.4.peg.2018.
- L-aspartate(1-) → Fumarate + Ammonium in the cytosol. L-aspartase (EC 4.3.1.1), encoded by 866771.4.peg.280.
- 2-Oxoglutarate + L-aspartate(1-) ⇌ L-glutamate(1-) + Oxaloacetate in the cytosol. Aspartate Transaminase (EC 2.6.1.1), encoded by 866771.4.peg.1801.

Genes: 866771.4.peg.611, 866771.4.peg.280, 866771.4.peg.1801, 866771.4.peg.2018